Glutamine, Glutamate, Aspartate and Asparagine Biosynthesis in Helicobacter pylori 26695
Subsystem of Helicobacter pylori 26695 SEED model (ModelSEED/ProjectNotebooks), a genome-scale metabolic model of Helicobacter pylori 26695. It holds 4 reactions and 4 genes.

1. L-Asparagine amidohydrolase (rxn00342), EC 3.5.1.1
   H2O + L-Asparagine -> NH3 + L-Aspartate  (cytosol)
   Genes: peg.715

2. L-Aspartate ammonia-lyase (rxn00347), EC 3.5.1.38
   L-Aspartate <-> NH3 + Fumarate  (cytosol)
   Genes: peg.641

3. L-Glutamate:ammonia ligase (ADP-forming) (rxn00187), EC 6.3.1.2
   ATP + NH3 + L-Glutamate -> ADP + Phosphate + L-Glutamine + H+  (cytosol)
   Genes: peg.507

4. L-Glutamate racemase (rxn00193), EC 5.1.1.3
   L-Glutamate <-> D-Glutamate  (cytosol)
   Genes: peg.542